SRR9219911.asm1 (Gibbons-Lab/2021_microbiome_course_data): Fatty acid synthesis
Organism: an organism or community that the file does not name
4 reactions and 9 genes.
The model file names no subsystems; reactions are grouped by the subsystem or pathway that their identifiers have in BiGG, VMH, KEGG or MetaCyc, so a group may be only a fragment of its pathway.

1. Fatty acid biosynthesis (n-C14:1)
   Dodecanoyl-ACP (n-C12:0ACP) + 2 H+ + Malonyl-[acyl-carrier protein] + NADPH => Acyl carrier protein + CO2 + H2O + NADP+ + Cis-tetradec-7-enoyl-[acyl-carrier protein] (n-C14:1)  (cytosol)
   Genes: (k141_34_37 and k141_34_39 and k141_34_41 and k141_34_42) or (k141_34_37 and k141_34_39 and k141_34_40 and k141_34_41 and k141_34_42)

2. B-ketoacyl synthetase (octadecanoate), EC 2.3.1.41
   Acetyl-CoA + 23 H+ + 8 Malonyl CoA + 16 NADPH => 8 CO2 + 9 CoA + 7 H2O + 16 NADP+ + Octadecanoate (n-C18:0)  (cytosol)
   Genes: (k141_16_13 and k141_16_14 and k141_34_40 and k141_34_41 and k141_34_44) or (k141_16_14 and k141_17_236 and k141_34_37 and k141_34_40 and k141_34_41 and k141_34_44)

3. B-ketoacyl synthetase (n-C18:1)
   Acetyl-CoA + 22 H+ + 8 Malonyl CoA + 15 NADPH => 8 CO2 + 9 CoA + 7 H2O + 15 NADP+ + Octadecenoate (n-C18:1)  (cytosol)
   Genes: (k141_16_13 and k141_16_14 and k141_34_40 and k141_34_41 and k141_34_44) or (k141_16_14 and k141_17_236 and k141_34_37 and k141_34_40 and k141_34_41 and k141_34_44)

4. B-ketoacyl synthetase (n-C16:1)
   Acetyl-CoA + 19 H+ + 7 Malonyl CoA + 13 NADPH => 7 CO2 + 8 CoA + 6 H2O + Hexadecenoate (n-C16:1) + 13 NADP+  (cytosol)
   Genes: (k141_16_13 and k141_16_14 and k141_34_40 and k141_34_41 and k141_34_44) or (k141_16_14 and k141_17_236 and k141_34_37 and k141_34_40 and k141_34_41 and k141_34_44)

Genes: k141_34_37, k141_34_39, k141_34_41, k141_34_42, k141_34_40, k141_16_13, k141_16_14, k141_34_44, k141_17_236